Drug metabolism - other enzymes in an organism or community that the file does not name
Subsystem of JCP8151B.KEGGprot (emmamglass/reconstructor), a genome-scale metabolic model of an organism or community that the file does not name. It holds 6 reactions and 5 genes.
The model file names no subsystems; reactions are grouped by the subsystem or pathway that their identifiers have in BiGG, VMH, KEGG or MetaCyc, so a group may be only a fragment of its pathway.
The model names genes by KEGG entries, such as psyt:DSAG12_03462. These are probably homologs, not this organism's own genes.

1. 5-fluorouridine:phosphate alpha-D-ribosyltransferase (rxn11757_c), EC 2.4.2.3
   Ribose 1-phosphate + 5-FU -> 5-Fluorouridine + Phosphate  (cytosol)
   Genes: psyt:DSAG12_03462

2. 6-Methylthiopurine 5'-Monophosphate Ribonucleotide:Diphosphate Phospho-D-Ribosyltransferase (rxn11766_c), EC 2.4.2.8
   6-Methylmercaptopurine + PRPP <-> 6-Methylthioinosine-5'-monophosphate + PPi + H+  (cytosol)
   Genes: gvg:HMPREF0421_20441

3. 6-Thioinosine 5'-Monophosphate:Diphosphate Phospho-D-Ribosyltransferase (rxn11765_c), EC 2.4.2.8
   Mercaptopurine + PRPP <-> 6-Thioinosine 5'-monophosphate + PPi + H+  (cytosol)
   Genes: gvg:HMPREF0421_20441

4. 6-thioinosine 5'-monophosphate:NAD+ oxidoreductase (rxn11768_c), EC 1.1.1.205
   6-Thioinosine 5'-monophosphate + H2O + NAD <-> 6-Thioxanthine 5'-monophosphate + NADH + H+  (cytosol)
   Genes: gvg:HMPREF0421_20943 or gvh:HMPREF9231_0768

5. 6-Thioxanthine 5'-Monophosphate:L-Glutamine Amido-Ligase (Amp-Forming) (rxn11772_c), EC 6.3.5.2
   H2O + ATP + L-Glutamine + 6-Thioxanthine 5'-monophosphate <-> 6-Thioguanosine monophosphate + PPi + AMP + L-Glutamate + 3 H+  (cytosol)
   Genes: gvh:HMPREF9231_0973

6. 6-Thioguanosine Monophosphate:Diphosphate Phospho-D-Ribosyltransferase (rxn11773_c), EC 2.4.2.8
   Thioguanine + PRPP <-> 6-Thioguanosine monophosphate + PPi + H+  (cytosol)
   Genes: gvg:HMPREF0421_20441

Genes: gvg:HMPREF0421_20943, gvh:HMPREF9231_0768, psyt:DSAG12_03462, gvg:HMPREF0421_20441, gvh:HMPREF9231_0973